KBase model GCF_000018545.1: Cysteine and methionine metabolism
Organism: Sinorhizobium fredii NGR234
16 reactions and 17 genes.
The model file names no subsystems; reactions are grouped by the subsystem or pathway that their identifiers have in BiGG, VMH, KEGG or MetaCyc, so a group may be only a fragment of its pathway.

1. acetyl-CoA:L-serine O-acetyltransferase, EC 2.3.1.30
   Acetyl-CoA + L-Serine → CoA + O-Acetyl-L-serine  (cytosol)
   Genes: NGR_c13220

2. O3-acetyl-L-serine:hydrogen-sulfide 2-amino-2-carboxyethyltransferase, EC 2.5.1.47, 2.5.1.65
   H2S + O-Acetyl-L-serine → Acetate + L-Cysteine  (cytosol)
   Genes: NGR_c36850 or NGR_c14980

3. O-Acetyl-L-homoserine succinate-lyase (adding cysteine), EC 2.5.1.48
   L-Cysteine + O-Acetyl-L-homoserine ⇌ Acetate + H+ + Cystathionine  (cytosol)
   Genes: NGR_c21870 and NGR_c25460

4. L-Cysteine hydrogen-sulfide-lyase (deaminating; pyruvate-forming), EC 4.1.99.1, 4.4.1.1, 4.4.1.28
   H2O + L-Cysteine → NH3 + Pyruvate + H+ + H2S  (cytosol)
   Genes: NGR_c13180

5. O4-succinyl-L-homoserine:hydrogen sulfide S-(3-amino-3-carboxypropyl)transferase, EC 2.5.1.-, 2.5.1.48
   H2S + O-Succinyl-L-homoserine → Succinate + Homocysteine  (cytosol)
   Genes: NGR_c10280 and NGR_c01560

6. S-Adenosyl-L-methionine:L-homocysteine S-methyltransferase, EC 2.1.1.10
   S-Adenosyl-L-methionine + Homocysteine → S-Adenosyl-homocysteine + L-Methionine + H+  (cytosol)
   Genes: NGR_c07400 and NGR_b03460

7. S-Adenosyl-L-homocysteine homocysteinylribohydrolase, EC 3.2.2.9
   H2O + S-Adenosyl-homocysteine ⇌ Adenine + S-Ribosylhomocysteine  (cytosol)
   Genes: NGR_c36530

8. Methylthioadenosine methylthioribohydrolase, EC 3.2.2.16, 3.2.2.9
   H2O + 5-Methylthioadenosine ⇌ Adenine + 5-Methylthio-D-ribose  (cytosol)
   Genes: NGR_c36530

9. S-Adenosyl-L-homocysteine hydrolase, EC 3.3.1.1
   H2O + S-Adenosyl-homocysteine ⇌ Homocysteine + Adenosine  (cytosol)
   Genes: NGR_c33880

10. 5-Methyltetrahydrofolate:L-homocysteine S-methyltransferase, EC 2.1.1.13
   Homocysteine + 5-Methyltetrahydrofolate ⇌ L-Methionine + Tetrahydrofolate  (cytosol)
   Genes: NGR_c30540

11. ATP:L-methionine S-adenosyltransferase, EC 2.5.1.6
   H2O + ATP + L-Methionine → Phosphate + PPi + S-Adenosyl-L-methionine + H+  (cytosol)
   Genes: NGR_c00480

12. L-methionine:oxidized-thioredoxin S-oxidoreductase, EC 1.8.4.13, 1.8.4.14
   H2O + L-Methionine + trdox ⇌ L-Methionine S-oxide + trdrd  (cytosol)
   Genes: NGR_b05680 and NGR_c35410

13. O-acetyl-L-homoserine acetate-lyase (L-homocysteine forming)
   H2S2O3 + O-Acetyl-L-homoserine + trdrd → Acetate + H+ + Sulfite + Homocysteine + trdox  (cytosol)
   Genes: NGR_c10280 and NGR_c01560

14. O-acetyl-L-homoserine:hydrogen sulfide S-(3-amino-3-carboxypropyl)transferase, EC 2.5.1.49, 4.2.99.10
   H2S + O-Acetyl-L-homoserine → Acetate + Homocysteine  (cytosol)
   Genes: NGR_c10280 and NGR_c01560

15. Succinyl-CoA:L-homoserine O-succinyltransferase, EC 2.3.1.46
   Succinyl-CoA + L-Homoserine → CoA + O-Succinyl-L-homoserine  (cytosol)
   Genes: NGR_c31610

16. O-Succinyl-L-homoserine succinate-lyase (deaminating; 2-oxobutanoate-forming), EC 2.5.1.48, 4.3.1.-
   H2O + O-Succinyl-L-homoserine → NH3 + Succinate + H+ + 2-Oxobutyrate  (cytosol)
   Genes: NGR_c21870 and NGR_c25460